AGORA2 Escherichia coli B185: Tyrosine metabolism
Organism: Escherichia coli B185
17 reactions and 30 genes.

reaction | equation | compartment | EC | gene rule | PMID
34DHOXPEGOX: 3, 4-Dihydroxyphenylethyleneglycol:NAD+ Oxidoreductase | 3,4-Dihydroxymandelaldehyde + H+ + NADH <=> 3,4-Dihydroxyphenylethyleneglycol + NAD+ | cytosol | 1.1.1.1 | WP_001058802.1 or ECDG_RS22155 or ECDG_RS16060 or ECDG_RS01705 or WP_000645209.1 or ECDG_RS05270 or ECDG_RS17520 | -
3HPHACOX: 3-Hydroxyphenylacetate,NADH:oxygen oxidoreductase (3-hydroxylating) | 3-Hydroxyphenylacetate + H+ + NADH + O2 => (3,4-dihydroxyphenyl)acetate + H2O + NAD+ | cytosol | 1.14.13.3 | ECDG_RS01445 | -
DHPDO: 3,4-dihydroxyphenylacetate 2,3-dioxygenase | (3,4-dihydroxyphenyl)acetate + O2 => 5-Carboxymethyl-2-hydroxymuconate semialdehyde + H+ | cytosol | 1.13.11.15 | (WP_000516990.1 or ECDG_RS01415) or (WP_000516990.1 or ECDG_RS01415) | -
4C2HM6SADH: 4 carboxy 2 hydroxymuconate 6 semialdehyde dehydrogenase | 5-Carboxymethyl-2-hydroxymuconate semialdehyde + H2O + NAD+ => 5-Carboxymethyl-2-hydroxymuconate + 2 H+ + NADH | cytosol | 1.1.1.312 | ECDG_RS01410 or WP_000757514.1 | -
5CM2HMUDI: 5 carboxymethyl 2 hydroxymuconate delta isomerase | 5-Carboxymethyl-2-hydroxymuconate <=> 5-Carboxy-2-oxohept-3-enedioate | cytosol | 5.3.3.10 | ECDG_RS01420 | -
5C2O3EDDC: 5 carboxy 2 oxohept 3 enedioate decarboxylation | 5-Carboxy-2-oxohept-3-enedioate + H+ => 2-Hydroxyhepta-2-4-dienedioate + CO2 | cytosol | 4.1.1.68 | ECDG_RS01405 | -
HHDDI: 2-hydroxyhepta-2,4-diene-1,7-dioate isomerase | 2-Hydroxyhepta-2-4-dienedioate <=> 2-Oxohept-3-ene-1,7-dioate | cytosol | 4.1.1.68 | ECDG_RS01405 | -
OHEDH: 2-oxo-hept-3-ene-1,7-dioate hydratase | 2-Oxohept-3-ene-1,7-dioate + H2O => 2,4-Dihydroxyhept-2-enedioate | cytosol | 4.2.1.- | ECDG_RS01425 or WP_000459743.1 | -
DHEDAA: 2,4-dihydroxyhept-2-ene-1,7-dioic acid aldolase | 2,4-Dihydroxyhept-2-enedioate => Pyruvate + Succinic semialdehyde | cytosol | 4.1.2.52 | WP_000432049.1 or ECDG_RS01430 | -
L_AROND: Arogenate dehydrogenase (NAD+) | L-Arogenate + NAD+ <=> CO2 + NADH + L-tyrosine | cytosol | 1.3.1.43 | 550676.3.2540_10_23.peg | -
2IMZS: 2-iminoacetate synthase | S-Adenosyl-L-methionine + NADPH + L-tyrosine <=> 5-Deoxyadenosine + H+ + Iminoglycine + L-methionine + NADP+ + p-Cresol | cytosol | - | 550676.3.4247.peg | -
TYRTA: Tyrosine Transaminase | 2-Oxoglutarate + L-tyrosine <=> 3-(4-hydroxyphenyl)pyruvate + L-glutamate | cytosol | 2.6.1.1, 2.6.1.5, 2.6.1.57, 2.6.1.9 | 550676.3.1008_21.peg or 550676.3.2320_20.peg or 550676.3.2597_21.peg or 550676.3.397_21.peg or 550676.3.4320_16.peg or 550676.3.4589_21.peg | -
34HPPORdc: 4-Hydroxyphenylpyruvate:oxygen oxidoreductase (decarboxylating) | 2 3-(4-hydroxyphenyl)pyruvate + O2 => 2 4-hydroxyphenylacetate + 2 CO2 | cytosol | - | WP_000815361.1 | -
4HP34DHPD: 4-hydroxyphenylacetate,nadh[c]:oxygen oxidoreductase (3-hydroxylating) | 4-hydroxyphenylacetate + H+ + NADH + O2 => (3,4-dihydroxyphenyl)acetate + H2O + NAD+ | cytosol | 1.14.13.3 | ECDG_RS01445 | -
MPTI: 3-Maleylpyruvate cis-trans-isomerase | Maleylpyruvate <=> 3-Fumarylpyruvate | cytosol | - | WP_000969361.1 or WP_000861334.1 | -
PPND: prephenate dehydrogenase | NAD+ + Prephenate => 3-(4-hydroxyphenyl)pyruvate + CO2 + NADH | cytosol | 1.3.1.12 | 550676.3.2540_10_23.peg | -
PPND2: PrephenateNADP+ oxidoreductase(decarboxylating) | NADP+ + Prephenate => 3-(4-hydroxyphenyl)pyruvate + CO2 + NADPH | cytosol | 1.3.1.13 | ECDG_RS10945 | -